metacyc_16_0_correct_with_REVERSE (sthiele/pyasp): superpathway of acrylonitrile degradation
Organism: an organism or community that the file does not name
3 reactions.
The model file names no subsystems; reactions are grouped by the subsystem or pathway that their identifiers have in BiGG, VMH, KEGG or MetaCyc, so a group may be only a fragment of its pathway.

1. Acrylonitrile aminohydrolase (R309-RXN)
   acrylonitrile: C3H3N + 2 H2O: H2O → H+: H + acrylate: C3H3O2 + ammonia: H3N  (CCO-CYTOSOL)

2. acrylamide hydro-lyase (R310-RXN)
   acrylonitrile: C3H3N + H2O: H2O → acrylamide: C3H5NO  (CCO-CYTOSOL)

3. AMID5 (R311-RXN)
   acrylamide: C3H5NO + H2O: H2O → ammonia: H3N + acrylate: C3H3O2 + H+: H  (CCO-CYTOSOL)